AGORA2 Vibrio mimicus MB 451: Biotin metabolism
Organism: Vibrio mimicus MB 451
18 reactions and 11 genes.

reaction | equation | compartment | EC | gene rule | PMID
8-amino-7-oxononanoate synthase | L-alanine + proton + Pimeloyl-CoA <=> 8-Amino-7-oxononanoate + Carbon dioxide + Coenzyme A | cytosol | 2.3.1.47 | - | -
adenosylmethionine-8-amino-7-oxononanoate transaminase | 8-Amino-7-oxononanoate + S-Adenosyl-L-methionine <=> S-Adenosyl-4-methylthio-2-oxobutanoate + 7,8-Diaminononanoate | cytosol | 2.6.1.62 | 675806.3.1569.peg | -
dethiobiotin synthase | ATP + Carbon dioxide + 7,8-Diaminononanoate => ADP + Dethiobiotin + 3 proton + hydrogenphosphate | cytosol | 6.3.3.3 | 675806.3.1565.peg | -
Biotin synthase | S-Adenosyl-L-methionine + Dethiobiotin + Sulfur => Biotin + 5-Deoxyadenosine + proton + L-methionine | cytosol | 2.8.1.6 | 675806.3.1568.peg | -
8-amino-7-oxononanoate synthase (pimeloyl-ACP) | L-alanine + proton + Pimeloyl-ACP <=> 8-Amino-7-oxononanoate + acyl carrier protein + Carbon dioxide | cytosol | 2.3.1.47 | 675806.3.peg.1567 or 675806.3.peg.3491 | -
biotin-[acetyl-CoA-carboxylase] ligase, irreversible | Biotinyl-5-AMP + Diphosphate => ATP + Biotin + proton | cytosol | 6.2.1.11, 6.3.4.9, 6.3.4.10, 6.3.4.11, 6.3.4.15 | g.2920.peg.2990 | -
biotin-carboxyl-carrier-protein:carbon-dioxide ligase (ADP-forming) | Holocarboxylase (biotin covalent bound to Lys residue of apoC) + ATP + Bicarbonate => ADP + Carboxybiotin-carboxyl-carrier protein + proton + hydrogenphosphate | cytosol | - | unknown gene and g.2920.peg.1256 and g.2920.peg.1323 and g.2920.peg.1265 | -
Biotinidase (Biotin) | Biocytin + Water => Biotin + L-lysine | cytosol | 3.5.1.12 | g.2920.peg.328 | -
Malonyl-CoA methyltransferase BioC | S-Adenosyl-L-methionine + Malonyl-CoA => S-Adenosyl-L-homocysteine + Malonyl-CoA methyl ester | cytosol | 2.1.1.197 | - | -
Malonyl-CoA condensation catalyzed by FabH | proton + Malonyl-[acyl-carrier protein] + Malonyl-CoA methyl ester => 3-ketoglutaryl-ACP methyl ester + Carbon dioxide + Coenzyme A | cytosol | - | - | -
3-ketoacyl-ACP-reductase (FabG) | 3-ketoglutaryl-ACP methyl ester + proton + Nicotinamide adenine dinucleotide phosphate - reduced => 3-hydroxyglutaryl-ACP methyl ester + Nicotinamide adenine dinucleotide phosphate | cytosol | - | - | -
3-hydroxyacyl-ACP-dehydratase (FabZ) | 3-hydroxyglutaryl-ACP methyl ester => Enoylglutaryl-ACP methyl ester + Water | cytosol | - | - | -
Enoyl-ACP-reductase (FabI) | Enoylglutaryl-ACP methyl ester + proton + Nicotinamide adenine dinucleotide phosphate - reduced => Glutaryl-ACP methyl ester + Nicotinamide adenine dinucleotide phosphate | cytosol | - | - | -
Glutaryl-ACP condensation catalyzed by FabB or FabF | Glutaryl-ACP methyl ester + proton + Malonyl-[acyl-carrier protein] => 3-ketopimeloyl-ACP methyl ester + acyl carrier protein + Carbon dioxide | cytosol | - | - | -
3-ketoacyl-ACP-reductase (FabG) | 3-ketopimeloyl-ACP methyl ester + proton + Nicotinamide adenine dinucleotide phosphate - reduced => 3-hydroxypimeloyl-ACP methyl ester + Nicotinamide adenine dinucleotide phosphate | cytosol | - | - | -
3-hydroxyacyl-ACP-dehydratase (FabZ) | 3-hydroxypimeloyl-ACP methyl ester => Enoylpimeloyl-ACP methyl ester + Water | cytosol | - | - | -
Enoyl-ACP-reductase (FabI) | Enoylpimeloyl-ACP methyl ester + proton + Nicotinamide adenine dinucleotide phosphate - reduced => Nicotinamide adenine dinucleotide phosphate + Pimeloyl-ACP methyl ester | cytosol | - | - | -
Cleavage of ester from pimeloyl-ACP methyl ester (BioH) | Water + Pimeloyl-ACP methyl ester => proton + methanol + Pimeloyl-ACP | cytosol | 3.1.1.85 | 675806.3.33_4.peg | -